Ubiquinone and other terpenoid-quinone biosynthesis in Basilea psittacipulmonis DSM 24701
Subsystem of KBase model GCF_000743945.1, a genome-scale metabolic model of Basilea psittacipulmonis DSM 24701. It holds 13 reactions and 10 genes.
The model file names no subsystems; reactions are grouped by the subsystem or pathway that their identifiers have in BiGG, VMH, KEGG or MetaCyc, so a group may be only a fragment of its pathway.

reaction | equation | compartment | EC | gene rule | PMID
rxn05034_c0: solanesyl-diphosphate:4-hydroxybenzoate nonaprenyltransferase | 4-Hydroxybenzoate + Solanesyl diphosphate <=> PPi + H+ + Nonaprenyl-4-hydroxybenzoate | cytosol | 2.5.1.39 | IX83_RS08370 | -
rxn00527_c0: L-Tyrosine:2-oxoglutarate aminotransferase | 2-Oxoglutarate + L-Tyrosine <=> L-Glutamate + p-hydroxyphenylpyruvate | cytosol | 2.6.1.1, 2.6.1.5, 2.6.1.57 | (IX83_RS08065 and IX83_RS04790 and IX83_RS01865) or IX83_RS04315 | -
rxn03893_c0: all-trans-octaprenyl-diphosphate:4-hydroxybenzoate 3-octaprenyltransferase | 4-Hydroxybenzoate + Farnesylfarnesylgeraniol => PPi + H+ + 3-Octaprenyl-4-hydroxybenzoate | cytosol | 2.5.1.-, 2.5.1.39 | IX83_RS08370 | -
rxn03393_c0: 3-octaprenyl-4-hydroxybenzoate carboxy-lyase | H+ + 3-Octaprenyl-4-hydroxybenzoate => CO2 + 2-Octaprenylphenol | cytosol | 4.1.1.- | IX83_RS01725 or IX83_RS00860 | -
rxn03394_c0: rxn03394 | NADPH + O2 + H+ + 2-Octaprenylphenol => H2O + NADP + 2-Octaprenyl-6-hydroxyphenol | cytosol | 1.14.13.- | IX83_RS01255 | -
rxn03395_c0: S-adenosyl-L-methionine:3-(all-trans-octaprenyl)benzene-1,2-diol 2-O-methyltransferase | S-Adenosyl-L-methionine + 2-Octaprenyl-6-hydroxyphenol <=> S-Adenosyl-homocysteine + H+ + 2-Octaprenyl-6-methoxyphenol | cytosol | 2.1.1.222 | IX83_RS05785 | -
rxn11946_c0: 3-demethylubiquinone-9 3-o-methyltransferase | S-Adenosyl-L-methionine + 2-Octaprenyl-3-methyl-5-hydroxy-6-methoxy-1,4-benzoquinone <=> S-Adenosyl-homocysteine + H+ + Ubiquinone-8 | cytosol | 2.1.1.64 | IX83_RS05785 | -
rxn03397_c0 | S-Adenosyl-L-methionine + 2-Octaprenyl-6-methoxy-1,4-benzoquinone => S-Adenosyl-homocysteine + H+ + 2-Octaprenyl-3-methyl-6-methoxy-1,4-benzoquinone | cytosol | 2.1.1.201 | - | -
rxn04139_c0: 2-Octaprenyl-3-methyl-6-methoxy-1,4-benzoquinone ,NADPH2:oxygen oxidoreductase | NADPH + O2 + H+ + 2-Octaprenyl-3-methyl-6-methoxy-1,4-benzoquinone => H2O + NADP + 2-Octaprenyl-3-methyl-5-hydroxy-6-methoxy-1,4-benzoquinone | cytosol | 1.14.13.- | IX83_RS01120 | -
rxn01258_c0: Chorismate hydroxymutase | Chorismate => Isochorismate | cytosol | 5.4.4.2, 5.4.99.6 | - | -
rxn02832_c0: (1R,6R)-6-hydroxy-2-succinylcyclohexa-2,4-diene-1-carboxylate hydrolyase (2-succinylbenzoate-forming) | SHCHC => H2O + Succinylbenzoate | cytosol | 4.2.1.113 | - | -
rxn02831_c0: O-Succinylbenzoate:CoA ligase (AMP-forming) | ATP + CoA + Succinylbenzoate => PPi + AMP + H+ + Succinylbenzoyl-CoA | cytosol | 6.2.1.26 | - | -
rxn02898_c0: O-Succinylbenzoyl-CoA 1,4-dihydroxy-2-naphthoate-lyase | Succinylbenzoyl-CoA => CoA + 1-4-Dihydroxy-2-naphthoate | cytosol | 4.1.3.36 | - | -